# Cardiolipin Biosynthesis CL(i-12:0/i-22:0/i-20:0/18:2(9Z,11Z)) (SMP0054545, PW055453)

Organism: Homo sapiens
Category: Disease

## Summary
Cardiolipin (CL) is an important component of the inner mitochondrial membrane where it constitutes about 20% of the total lipid composition. It is essential for the optimal function of numerous enzymes that are involved in mitochondrial energy metabolism. (Wikipedia) Cardiolipin biosynthesis occurs mainly in the mitochondria, but there also exists an alternative synthesis route for CDP-diacylglycerol that takes place in the endoplasmic reticulum. This second route may supplement this pathway. All membrane-localized enzymes are coloured dark green in the image. First, dihydroxyacetone phosphate (or glycerone phosphate) from glycolysis is used by the cytosolic enzyme glycerol-3-phosphate dehydrogenase [NAD(+)] to synthesize sn-glycerol 3-phosphate. Second, the mitochondrial outer membrane enzyme glycerol-3-phosphate acyltransferase esterifies an acyl-group to the sn-1 position of sn-glycerol 3-phosphate to form 1-acyl-sn-glycerol 3-phosphate (lysophosphatidic acid or LPA). Third, the enzyme 1-acyl-sn-glycerol-3-phosphate acyltransferase converts LPA into phosphatidic acid (PA or 1,2-diacyl-sn-glycerol 3-phosphate) by esterifying an acyl-group to the sn-2 position of the glycerol backbone. PA is then transferred to the inner mitochondrial membrane to continue cardiolipin synthesis. Fourth, magnesium-dependent phosphatidate cytidylyltransferase catalyzes the conversion of PA into CDP-diacylglycerol. Fifth, CDP-diacylglycerol--glycerol-3-phosphate 3-phosphatidyltransferase synthesizes phosphatidylglycerophosphate (PGP). Sixth, phosphatidylglycerophosphatase and protein-tyrosine phosphatase dephosphorylates PGP to form phosphatidylglycerol (PG). Last, cardiolipin synthase catalyzes the synthesis of cardiolipin by transferring a phosphatidyl group from a second CDP-diacylglycerol to PG. It requires a divalent metal cation cofactor. Newly synthesized cardiolipins undergo remodeling, a process carried out by the enzyme tafazzin. A mutated tafazzin gene disrupts this post-synthetic remodeling and causes Barth syndrome (BTHS), an X-linked human disease (PMID: 16973164). BTHS patients seem to lack acyl specificity and consequently, many potential cardiolipin species can exist (PMID: 16226238).

## Proteins
Phosphatidate cytidylyltransferase 2 (CDS2, O95674); Cardiolipin synthase (CRLS1, Q9UJA2); CDP-diacylglycerol--glycerol-3-phosphate 3-phosphatidyltransferase, mitochondrial (PGS1, Q32NB8); Glycerol-3-phosphate acyltransferase 1, mitochondrial (GPAM, Q9HCL2); Glycerol-3-phosphate dehydrogenase [NAD(+)], cytoplasmic (GPD1, P21695); Phosphatidylglycerophosphatase and protein-tyrosine phosphatase 1 (PTPMT1, Q8WUK0); 1-acyl-sn-glycerol-3-phosphate acyltransferase epsilon (AGPAT5, Q9NUQ2)

## Metabolites
CDP-DG(i-12:0/i-22:0); CDP-DG(i-20:0/18:2(9Z,11Z)); CL(i-12:0/i-22:0/i-20:0/18:2(9Z,11Z)); Coenzyme A; Cytidine monophosphate; Cytidine triphosphate; Dihydroxyacetone phosphate; Glycerol 3-phosphate; Hydrogen Ion; Isodocosanoyl-CoA; Isododecanoyl-CoA; LPA(i-12:0/0:0); NAD; NADH; PA(i-12:0/i-22:0); PG(i-12:0/i-22:0); PGP(i-12:0/i-22:0); Phosphate; Pyrophosphate; Water

## Reactions
1. NADH + Dihydroxyacetone phosphate + Hydrogen Ion => NAD + Glycerol 3-phosphate; catalyst: Glycerol-3-phosphate dehydrogenase [NAD(+)], cytoplasmic (GPD1)
2. Isododecanoyl-CoA + Glycerol 3-phosphate => Coenzyme A + LPA(i-12:0/0:0); catalyst: Glycerol-3-phosphate acyltransferase 1, mitochondrial (GPAM)
3. LPA(i-12:0/0:0) + Isodocosanoyl-CoA => Coenzyme A + PA(i-12:0/i-22:0); catalyst: 1-acyl-sn-glycerol-3-phosphate acyltransferase epsilon (AGPAT5)
4. PA(i-12:0/i-22:0) + Cytidine triphosphate => CDP-DG(i-12:0/i-22:0) + Pyrophosphate; catalyst: Phosphatidate cytidylyltransferase 2 (CDS2); EC 2.7.7.41
5. CDP-DG(i-12:0/i-22:0) + Glycerol 3-phosphate => Cytidine monophosphate + PGP(i-12:0/i-22:0); catalyst: CDP-diacylglycerol--glycerol-3-phosphate 3-phosphatidyltransferase, mitochondrial (PGS1); EC 2.7.8.5
6. Water + PGP(i-12:0/i-22:0) => PG(i-12:0/i-22:0) + Phosphate; catalyst: Phosphatidylglycerophosphatase and protein-tyrosine phosphatase 1 (PTPMT1)
7. PG(i-12:0/i-22:0) + CDP-DG(i-20:0/18:2(9Z,11Z)) => Cytidine monophosphate + CL(i-12:0/i-22:0/i-20:0/18:2(9Z,11Z)); catalyst: Cardiolipin synthase (CRLS1)

## Linked pathways
Glycolysis via Dihydroxyacetone phosphate

## References
PMID 16678169, PMID 21173190, PMID 22409430, PMID 18238778, PMID 16460752, PMID 24549054, PMID 7772607, PMID 14702039, PMID 17974005